Streptomycin biosynthesis - Bifidobacterium breve 689b
KEGG pathway bbrv00521
Organism: Bifidobacterium breve 689b (Prokaryotes > Bacteria > Actinomycetota > Bifidobacterium)
The steps and any description are KEGG's general ones. This genome's genes are matched to them by orthology.
Class: Metabolism > Biosynthesis of other secondary metabolites

[dTDP-L-Rha biosynthesis, Glc-1P => dTDP-L-Rha (module M00793, complete in this genome)]
1) D-Glucose 1-phosphate => dTDP-glucose. dTTP + D-Glucose 1-phosphate <=> Diphosphate + dTDP-glucose (R02328, EC 2.7.7.24). Catalysed by glucose-1-phosphate thymidylyltransferase: B689b_1834.
2) dTDP-glucose => dTDP-4-oxo-6-deoxy-D-glucose. dTDP-glucose <=> dTDP-4-oxo-6-deoxy-D-glucose + H2O (R06513, EC 4.2.1.46). Catalysed by dTDP-glucose 4,6-dehydratase: B689b_1836.
3) dTDP-4-oxo-6-deoxy-D-glucose <=> dTDP-4-dehydro-beta-L-rhamnose (R06514, EC 5.1.3.13). Catalysed by dTDP-4-dehydrorhamnose 3,5-epimerase/reductase: B689b_1835.
4) dTDP-4-dehydro-beta-L-rhamnose => dTDP-L-rhamnose. dTDP-L-rhamnose + NADP+ <=> dTDP-4-dehydro-beta-L-rhamnose + NADPH + H+ (R02777, EC 1.1.1.133). Catalysed by dTDP-4-dehydrorhamnose 3,5-epimerase/reductase: B689b_1835.

[Further reactions]
- D-Glucose 1-phosphate <=> D-Glucose 6-phosphate (R08639, EC 5.4.2.2). Catalysed by phosphoglucomutase: B689b_1624.
- 1D-myo-Inositol 3-phosphate => myo-Inositol. 1D-myo-Inositol 3-phosphate + H2O <=> myo-Inositol + Orthophosphate (R01187, EC 3.1.3.25). Catalysed by myo-inositol-1(or 4)-monophosphatase: B689b_1405.
- D-Glucose => D-Glucose 6-phosphate. ATP + D-Glucose <=> ADP + D-Glucose 6-phosphate (R00299, EC 2.7.1.2). Catalysed by glucokinase: B689b_0140, B689b_0860, B689b_1279, B689b_1523.

[Modules complete in this genome]
- dTDP-L-Rha biosynthesis, Glc-1P => dTDP-L-Rha (M00793)
